KBase model GCF_001548015.1: Valine, leucine and isoleucine biosynthesis
Organism: Methylobacterium aquaticum
9 reactions and 18 genes.
The model file names no subsystems; reactions are grouped by the subsystem or pathway that their identifiers have in BiGG, VMH, KEGG or MetaCyc, so a group may be only a fragment of its pathway.

reaction | equation | compartment | EC | gene rule | PMID
(S)-2-Aceto-2-hydroxybutanoate:NADP+ oxidoreductase (isomerizing) | 2-Aceto-2-hydroxybutanoate ⇌ (R)-3-Hydroxy-3-methyl-2-oxopentanoate | cytosol | 1.1.1.86, 5.4.99.3 | Maq22A_RS23450 | -
(R)-2,3-Dihydroxy-3-methylpentanoate:NADP+ oxidoreductase (isomerizing) | NADP + 2,3-Dihydroxy-3-methylvalerate ⇌ NADPH + H+ + (R)-3-Hydroxy-3-methyl-2-oxopentanoate | cytosol | 1.1.1.86 | Maq22A_RS23450 | -
L-Valine:pyruvate aminotransferase | Pyruvate + L-Valine ⇌ L-Alanine + 3-Methyl-2-oxobutanoate | cytosol | 2.6.1.66 | Maq22A_RS13030 | -
acetyl-CoA:3-methyl-2-oxobutanoate C-acetyltransferase (thioester-hydrolysing, carboxymethyl-forming) | H2O + Acetyl-CoA + 3-Methyl-2-oxobutanoate → CoA + H+ + 2-Isopropylmalate | cytosol | 2.3.3.13, 4.1.3.12 | Maq22A_RS13210 | -
2-Isopropylmalate hydro-lyase | 2-Isopropylmalate ⇌ H2O + 2-Isopropylmaleate | cytosol | 4.2.1.33 | (Maq22A_RS32070 and Maq22A_RS26080 and Maq22A_RS03270 and Maq22A_RS32555) or (Maq22A_RS32560 and Maq22A_RS32075 and Maq22A_RS03275 and Maq22A_RS12765) or (Maq22A_RS32560 and Maq22A_RS32075 and Maq22A_RS32070 and Maq22A_RS26080 and Maq22A_RS12765 and Maq22A_RS03270 and Maq22A_RS03275 and Maq22A_RS32555) | -
3-Isopropylmalate hydro-lyase | 3-Isopropylmalate ⇌ H2O + 2-Isopropylmaleate | cytosol | 4.2.1.33 | (Maq22A_RS32070 and Maq22A_RS26080 and Maq22A_RS03270 and Maq22A_RS32555) or (Maq22A_RS32560 and Maq22A_RS32075 and Maq22A_RS03275 and Maq22A_RS12765) or (Maq22A_RS32560 and Maq22A_RS32070 and Maq22A_RS32555 and Maq22A_RS26080 and Maq22A_RS03275 and Maq22A_RS03270 and Maq22A_RS32075 and Maq22A_RS12765) | -
3-Isopropylmalate:NAD+ oxidoreductase | NAD + 3-Isopropylmalate ⇌ NADH + H+ + 2-isopropyl-3-oxosuccinate | cytosol | 1.1.1.85 | Maq22A_RS09595 and Maq22A_RS13875 and Maq22A_RS32065 | -
(R)-2,3-Dihydroxy-3-methylpentanoate hydro-lyase | 2,3-Dihydroxy-3-methylvalerate → H2O + 3MOP | cytosol | 4.2.1.9 | Maq22A_RS00990 and Maq22A_RS12820 and Maq22A_RS19260 and Maq22A_RS10215 | -
(R)-2,3-Dihydroxy-3-methylbutanoate:NADP+ oxidoreductase (isomerizing) | NADP + 2,3-Dihydroxy-isovalerate ⇌ NADPH + H+ + 2-Oxo-3-hydroxyisovalerate | cytosol | 1.1.1.86 | Maq22A_RS23450 | -

Genes: Maq22A_RS13210, Maq22A_RS23450, Maq22A_RS13030, Maq22A_RS32070, Maq22A_RS26080, Maq22A_RS03270, Maq22A_RS32555, Maq22A_RS32560, Maq22A_RS32075, Maq22A_RS03275, Maq22A_RS12765, Maq22A_RS09595, Maq22A_RS13875, Maq22A_RS32065, Maq22A_RS00990, Maq22A_RS12820, Maq22A_RS19260, Maq22A_RS10215